One subsystem of 177416.18 (emmamglass/PATHGENN), a genome-scale metabolic model of Francisella tularensis subsp. tularensis SCHU S4: 4 reactions and 5 genes.
The model file names no subsystems; reactions are grouped by the subsystem or pathway that their identifiers have in BiGG, VMH, KEGG or MetaCyc, so a group may be only a fragment of its pathway.
Gene identifiers with a prefix, such as ftu:FTT_0239, appear to be sequence matches in KEGG and can belong to other species.

1. UDP-N-acetylmuramate:L-alanine ligase (ADP-forming), EC 6.3.2.8
   ATP + UDP-MurNAc + L-Alanine -> ADP + Phosphate + UDP-N-acetylmuramoyl-L-alanine + H+  (cytosol)
   Genes: ftu:FTT_0239 or ceu:A7L45_15570

2. UDP-N-acetylmuramoyl-L-alanine:D-glutamate ligase(ADP-forming), EC 6.3.2.9
   D-Glutamate + UDP-N-acetylmuramoyl-L-alanine + ATP -> UDP-N-acetylmuramoyl-L-alanyl-D-glutamate + ADP + Phosphate + H+  (cytosol)
   Genes: ftu:FTT_0451

3. D-Glutamine amidohydrolase, EC 3.5.1.2, 3.5.1.35, 3.5.1.38
   D-Glutamine + H2O -> NH3 + D-Glutamate  (cytosol)
   Genes: ftu:FTT_0195c

4. Glutamate Racemase, EC 5.1.1.3
   L-Glutamate <-> D-Glutamate  (cytosol)
   Genes: ftu:FTT_1197c

Genes: ftu:FTT_0239, ceu:A7L45_15570, ftu:FTT_0451, ftu:FTT_0195c, ftu:FTT_1197c

Subsystem: D-Glutamine and D-glutamate metabolism